C_aerofaciens (behzadk/ParaGEM): genome-scale metabolic model of an organism or community that the file does not name
File C_aerofaciens.xml in the GitHub repository behzadk/ParaGEM.

The model has 1130 reactions, 826 metabolites and 447 genes. Metabolites by compartment: cytosol 606, extracellular space 119, periplasm 101.
The model file names no subsystems; reactions are grouped by the subsystem or pathway that their identifiers have in BiGG, VMH, KEGG or MetaCyc, so a group may be only a fragment of its pathway.

Subsystems (reactions, genes):
- Exchange and demand reactions: 119, 0
- Glycerophospholipid metabolism: 108, 12
- Cell Envelope Biosynthesis: 90, 33
- Nucleotide Salvage Pathway: 80, 37
- Alternate Carbon Metabolism: 74, 60
- Cofactor and Prosthetic Group Biosynthesis: 71, 47
- Transport, Inner Membrane: 70, 19
- Transport: 68, 58
- Transport, extracellular: 31, 11
- Transport, Outer Membrane Porin: 30, 1
- Purine and Pyrimidine Biosynthesis: 24, 21
- Inorganic Ion Transport and Metabolism: 24, 16
- Arginine and proline metabolism: 20, 14
- Glycolysis / Gluconeogenesis: 19, 26
- Tyrosine, Tryptophan, and Phenylalanine Metabolism: 18, 16
- Methionine Metabolism: 15, 9
- Reactions with no subsystem: 15, 12
- Cysteine Metabolism: 14, 10
- Amino acids and related molecules: 12, 9
- Threonine and Lysine Metabolism: 12, 13
- Pyruvate metabolism: 11, 9
- Lipids: 11, 2
- Histidine metabolism: 10, 9
- Valine, leucine, and isoleucine metabolism: 9, 2
- Folate Metabolism: 9, 10
- Membrane Lipid Metabolism: 8, 5
- Cell wall: 8, 0
- Citric Acid Cycle: 7, 3
- Carbohydrates and related molecules: 7, 3
- Alanine and Aspartate Metabolism: 6, 10
- Pentose phosphate pathway: 6, 7
- Vitamins and Cofactor Biosynthesis: 6, 4
- Fatty acid synthesis: 6, 0
- Galactose metabolism: 5, 4
- Methylglyoxal Metabolism: 5, 4
- Glycine and Serine Metabolism: 5, 6
- Aromatic Compound degradation: 4, 0
- Oxidative Phosphorylation: 4, 4
- Energy Metabolism: 4, 4
- Glutamate metabolism: 4, 4
- Lipopolysaccharide Biosynthesis / Recycling: 4, 0
- Anaplerotic Reactions: 4, 5
- Lysine biosynthesis: 3, 2
- Glycerolipid metabolism: 3, 2
- Nitrogen metabolism: 3, 1
- Purine metabolism: 3, 2
- Folate biosynthesis: 3, 2
- Starch and sucrose metabolism: 3, 3
- Glyoxylate Metabolism: 3, 2
- Nucleotide Metabolism: 2, 2
- ATP-driven transport: 2, 8
- Pyrimidine metabolism: 2, 1
- Lysine metabolism: 2, 0
- Polyprenyl Metabolism: 2, 1
- Fatty Acid Degradation: 2, 0
- Fatty Acid Metabolism: 2, 0
- Glyoxylate and dicarboxylate metabolism: 2, 1
- Transport, Outer Membrane: 2, 1
- Glycine, serine, alanine, and threonine metabolism: 2, 2
- Central Metabolism: 2, 3
- Biomass and maintenance functions: 2, 3
- Amino Acid Metabolism: 2, 4
- Aminosugars metabolism: 1, 1
- Nucleotides: 1, 1
- Coenzymes and prosthetic groups: 1, 0
- IMP Biosynthesis: 1, 1
- 1 2 Propanediol Catabolism: 1, 0
- Alternate Carbon and Nitrogen source, Amines and Polyamines Metabolism: 1, 0
- Other Amino Acid Metabolism: 1, 2
- Secondary transporters: 1, 1
- Fatty acid activation: 1, 0
- Fructose and mannose metabolism: 1, 1
- Wood Ljungadhl Pathway: 1, 2
- Teichoic acid biosynthesis: 1, 0
- Butanoate metabolism: 1, 0
- Citrate cycle (TCA cycle): 1, 1
- Murein Recycling: 1, 1
- Photosynthesis: 1, 1
- NAD Metabolism: 1, 2
- TCA cycle: 1, 1
- Respiration: 1, 1
- Nucleotides and nucleic acids: 1, 1
- Pyridoxine Metabolism: 1, 0
- Raffinose Metabolism: 1, 1
- Oxidoreduction of electron transfer metabolites: 1, 0
- Lipopolysaccharide biosynthesis: 1, 1
- Thiamine metabolism: 1, 0
- Tryptophan metabolism: 1, 1

Biomass reaction Biomass reaction: 0.0002165 10-Formyltetrahydrofolate + 0.498716 L-Alanine + 0.0002165 S-Adenosyl-L-methionine + 0.28717 L-Arginine + 0.234029 L-Asparagine + 0.234029 L-Aspartate + 52.5472 ATP + 0.00505328 Calcium + 0.00505328 Chloride + 0.00055921 Coenzyme A + 9.70851e-05 Co2+ + 0.129616 CTP + 0.000688333 Cu2+ + 0.0889105 L-Cysteine + 0.0254033 DATP + 0.0262295 DCTP + 0.0262295 DGTP + 0.0254033 DTTP + 0.0002165 Flavin adenine dinucleotide oxidized + 0.00651927 Fe2+ + 0.00758041 Fe3+ + 0.255489 L-Glutamine + 0.255489 L-Glutamate + 0.59478 Glycine + 0.000970851 Glycerol teichoic acid n45 unlinked unsubstituted + 0.000970851 Glycerol teichoic acid n45 unlinked D ala substituted + 0.000970851 Glycerol teichoic acid n45 unlinked glucose substituted + 0.208826 GTP + 47.1848 H2O + 0.0919765 L-Histidine + 0.28206 L-Isoleucine + 0.189503 Potassium + 0.437399 L-Leucine + 4.85426e-05 Lipoteichoic acid n24 linked glucose substituted + 4.85426e-05 Lipoteichoic acid n24 linked N acetyl D glucosamine + 4.85426e-05 Lipoteichoic acid n24 linked D alanine substituted + 4.85426e-05 Lipoteichoic acid n24 linked unsubstituted + 0.333158 L-Lysine + 0.149206 L-Methionine + 0.00842213 Magnesium + 0.0002165 5,10-Methylenetetrahydrofolate + 0.000670858 Mn2+ + 9.70851e-05 Menaquinol 8 + 0.00177763 Nicotinamide adenine dinucleotide + 0.00043397 Nicotinamide adenine dinucleotide phosphate + 0.00970851 Peptidoglycan subunit of Bacillus subtilis + 0.179865 L-Phenylalanine + 0.214611 L-Proline + 0.0002165 Pyridoxal 5'-phosphate + 0.0002165 Riboflavin + 0.209502 L-Serine + 0.00421155 Sulfate + 0.0002165 5,6,7,8-Tetrahydrofolate + 0.0002165 Thiamine diphosphate + 0.246292 L-Threonine + 0.0551861 L-Tryptophan + 0.133876 L-Tyrosine + 0.139904 UTP + 0.410827 L-Valine + 0.00033106 Zinc => 52.3774 ADP + 52.3774 H+ + 52.3732 Phosphate + 0.751345 Diphosphate